CMP phosphorylation in an organism or community that the file does not name
Subsystem of Core_model_1_0_0_alpha (Subasree514/Flux_Simulations), a genome-scale metabolic model of an organism or community that the file does not name. It holds 4 reactions.

1. CDPKIN-RXN:NIL (CDPKIN_RXN_p), EC 2.7.4.6
   ADP + CTP ⇌ CDP + ATP  (plastid)

2. RXN-11832 (RXN_11832_m)
   ATP + CMP → CDP + ADP  (mitochondrion)

3. CDPKIN-RXN:NIL (CDPKIN_RXN_m), EC 2.7.4.6
   ATP + CDP → CTP + ADP  (mitochondrion)

4. RXN-11832 (RXN_11832_p)
   CMP + ATP → CDP + ADP  (plastid)